3-chlorocatechol degradation I (ortho) in an organism or community that the file does not name
Subsystem of B_producta (DriesClose/Validation-PaRMMoSaHN), a genome-scale metabolic model of an organism or community that the file does not name. It holds 3 reactions and 1 gene.

reaction | equation | compartment | EC | gene rule | PMID
3-oxoadipate:NAD+ oxidoreductase | H+ + NADH + Maleylacetate -> NAD + 3-Oxoadipate | cytosol | 1.3.1.32 | OCPOBL_13455 | -
3-oxoadipate:NADP+ oxidoreductase | H+ + NADPH + Maleylacetate -> NADP + 3-Oxoadipate | cytosol | 1.3.1.32 | OCPOBL_13455 | -
maleylacetate reductase | H+ + NADH + 5-Methylmaleylacetate -> NAD + 2-Methyl-3-oxoadipate | cytosol | 1.3.1.32 | OCPOBL_13455 | -